Path2Models BMID000000141784: Vitamin B6 metabolism
Organism: Legionella pneumophila subsp. pneumophila ATCC 43290
10 reactions and 7 genes.
The model assigns no subsystems; reactions are grouped by the KEGG pathway of their KEGG reaction, so a group may be only a fragment of its pathway. Arrows are two-way because the pipeline did not curate directions.

1. Pyridoxamine:oxygen oxidoreductase (deaminating), EC 1.4.3.5
   H2O + dioxygen + pyridoxaminium(1+) <=> NH4(+) + hydrogen peroxide + pyridoxal  (intracellular)
   Genes: lp12_0541 or lp12_2131

2. Pyridoxamine-5'-phosphate:oxygen oxidoreductase (deaminating), EC 1.4.3.5
   H2O + pyridoxamine 5'-phosphate(1-) + dioxygen <=> NH4(+) + pyridoxal 5'-phosphate + hydrogen peroxide  (intracellular)
   Genes: lp12_0541 or lp12_2131

3. Pyridoxine 5-phosphate:oxygen oxidoreductase, EC 1.4.3.5
   dioxygen + pyridoxine 5'-phosphate(2-) <=> pyridoxal 5'-phosphate + hydrogen peroxide  (intracellular)
   Genes: lp12_0541 or lp12_2131

4. Pyridoxine:oxygen oxidoreductase (deaminating), EC 1.1.3.12, 1.4.3.5
   dioxygen + pyridoxine <=> hydrogen peroxide + pyridoxal  (intracellular)
   Genes: lp12_0541 or lp12_2131

5. Pyridoxine:NADP+ 4-oxidoreductase, EC 1.1.1.65
   H(+) + pyridoxal + NADPH <=> pyridoxine + NADP(+)  (intracellular)
   Genes: lp12_0541 or lp12_2131

6. NAD-dependent threonine 4-phosphate dehydrogenase, EC 1.1.1.262
   2 H(+) + NADH(2-) + (2S)-2-amino-3-oxo-4-(phosphonatooxy)butanoate <=> 4-(phosphonooxy)-L-threonine + NAD(+)  (intracellular)
   Genes: lp12_0302

7. 4-phospho-D-erythronate:NAD+ 2-oxidoreductase, EC 1.1.1.290
   H(+) + NADH(2-) + (R)-3-hydroxy-2-oxo-4-(phosphonatoooxy)butanoate <=> 4-O-phosphonato-D-erythronate(3-) + NAD(+)  (intracellular)
   Genes: lp12_0940

8. O-Phospho-4-hydroxy-L-threonine phospho-lyase (adding water), EC 4.2.3.1
   H2O + 4-(phosphonooxy)-L-threonine <=> 4-hydroxy-L-threonine + phosphate  (intracellular)
   Genes: lp12_1581

9. O-Phospho-4-hydroxy-L-threonine:2-oxoglutarate aminotransferase, EC 2.6.1.52
   2-oxoglutarate + 4-(phosphonooxy)-L-threonine <=> (R)-3-hydroxy-2-oxo-4-(phosphonatoooxy)butanoate + L-glutamate  (intracellular)
   Genes: lp12_1356

10. pyridoxine 5'-phosphate synthase, EC 2.6.99.2
   H(+) + 2 H2O + pyridoxine 5'-phosphate(2-) + phosphate <=> 3-ammonio-2-oxopropyl phosphate(1-) + 1-deoxy-D-xylulose 5-phosphate(2-)  (intracellular)
   Genes: lp12_0968